One subsystem of TorientalisShintoku (maureencarey/paradigm), a genome-scale metabolic model of an organism or community that the file does not name: 6 reactions and 2 genes.
The model file names no subsystems; reactions are grouped by the subsystem or pathway that their identifiers have in BiGG, VMH, KEGG or MetaCyc, so a group may be only a fragment of its pathway.

1. C 22 sterol desaturase  NADP
   Ergosta 5 7 24 28 trienol + H+ + NADPH + O2 => Ergosta 5 7 22 24 28 tetraen 3beta ol + 2 H2O + NADP+  (cytosol)
   Genes: TOT_030000772-t26_1-p1

2. Acyl CoAepisterol acyltransferase  yeast specific
   0.01 Episterol + 0.655 Hexadecenoyl-CoA (n-C16:1CoA) + 0.01 Hexacosanoyl CoA n C260CoA + 0.27 Octadecenoyl-CoA (n-C18:1CoA) + 0.02 Palmitoyl-CoA (n-C16:0CoA) + 0.03 Stearoyl-CoA (n-C18:0CoA) + 0.015 Tetradecanoyl-CoA (n-C14:0CoA) => CoA + 0.01 Episterol ester yeast specific  (cytosol)
   Genes: TOT_010000236-t26_1-p1

3. Acyl CoAzymosterol acyltransferase  yeast specific
   0.655 Hexadecenoyl-CoA (n-C16:1CoA) + 0.01 Hexacosanoyl CoA n C260CoA + 0.27 Octadecenoyl-CoA (n-C18:1CoA) + 0.02 Palmitoyl-CoA (n-C16:0CoA) + 0.03 Stearoyl-CoA (n-C18:0CoA) + 0.015 Tetradecanoyl-CoA (n-C14:0CoA) + 0.01 Zymosterol => CoA + 0.01 Zymosterol ester yeast specific  (cytosol)
   Genes: TOT_010000236-t26_1-p1

4. Acyl CoAergosterol acyltransferase  yeast specific
   0.01 Ergosterol + 0.655 Hexadecenoyl-CoA (n-C16:1CoA) + 0.01 Hexacosanoyl CoA n C260CoA + 0.27 Octadecenoyl-CoA (n-C18:1CoA) + 0.02 Palmitoyl-CoA (n-C16:0CoA) + 0.03 Stearoyl-CoA (n-C18:0CoA) + 0.015 Tetradecanoyl-CoA (n-C14:0CoA) => CoA + 0.01 Ergosterol ester yeast specific  (cytosol)
   Genes: TOT_010000236-t26_1-p1

5. Acyl CoAfecosterol acyltransferase  yeast specific
   0.01 Fecosterol + 0.655 Hexadecenoyl-CoA (n-C16:1CoA) + 0.01 Hexacosanoyl CoA n C260CoA + 0.27 Octadecenoyl-CoA (n-C18:1CoA) + 0.02 Palmitoyl-CoA (n-C16:0CoA) + 0.03 Stearoyl-CoA (n-C18:0CoA) + 0.015 Tetradecanoyl-CoA (n-C14:0CoA) => CoA + 0.01 Fecosterol ester yeast specific  (cytosol)
   Genes: TOT_010000236-t26_1-p1

6. Acyl CoAlanosterol acyltransferase  yeast specific
   0.655 Hexadecenoyl-CoA (n-C16:1CoA) + 0.01 Hexacosanoyl CoA n C260CoA + 0.01 Lanosterol + 0.27 Octadecenoyl-CoA (n-C18:1CoA) + 0.02 Palmitoyl-CoA (n-C16:0CoA) + 0.03 Stearoyl-CoA (n-C18:0CoA) + 0.015 Tetradecanoyl-CoA (n-C14:0CoA) => CoA + 0.01 Lanosterol ester yeast specific  (cytosol)
   Genes: TOT_010000236-t26_1-p1

Subsystem: Sterol Metabolism